Tryptophan metabolism - Staphylococcus aureus subsp. aureus MRSA252 (MRSA)
KEGG pathway sar00380
Organism: Staphylococcus aureus subsp. aureus MRSA252 (MRSA) (Prokaryotes > Bacteria > Bacilli > Staphylococcus)
The steps and any description are KEGG's general ones. This genome's genes are matched to them by orthology.
Class: Metabolism > Amino acid metabolism

## Reactions
  3-Hydroxyanthranilate => Cinnavalininate. 2 3-Hydroxyanthranilate + 4 Oxygen <=> Cinnavalininate + 2 Superoxide + 2 Hydrogen peroxide + 2 H+ (R02670, EC 1.11.1.6). Catalysed by catalase: SAR1344.
  Indole-3-acetaldehyde => Indole-3-acetate. Indole-3-acetaldehyde + NAD+ + H2O <=> Indole-3-acetate + NADH + H+ (R02678, EC 1.2.1.3). Catalysed by aldehyde dehydrogenase (NAD+): SAR0169, SAR2210.
  2-Oxoadipate => Glutaryl-CoA. 2-Oxoadipate + CoA + NAD+ <=> Glutaryl-CoA + CO2 + NADH + H+ (R01933, EC 1.2.1.-). Catalysed by dihydrolipoyl dehydrogenase: pdhD (SAR1070), bfmBC (SAR1596); 2-oxoglutarate dehydrogenase E2 component (dihydrolipoamide succinyltransferase): odhB (SAR1424).
  Glutaryl-CoA => Crotonoyl-CoA. Glutaryl-CoA + Electron-transferring flavoprotein <=> Crotonoyl-CoA + Reduced electron-transferring flavoprotein + CO2 (R02488, EC 1.3.8.6). Catalysed by glutaryl-CoA dehydrogenase: fadD (SAR0225).
  Acetoacetyl-CoA => Acetyl-CoA. 2 Acetyl-CoA <=> CoA + Acetoacetyl-CoA (R00238, EC 2.3.1.9). Catalysed by acetyl-CoA C-acetyltransferase: thl (SAR0351), SAR0581.
  5-Hydroxyindoleacetaldehyde => 5-Hydroxyindoleacetate. 5-Hydroxyindoleacetaldehyde + NAD+ + H2O <=> 5-Hydroxyindoleacetate + H+ + NADH (R04903, EC 1.2.1.3). Catalysed by aldehyde dehydrogenase (NAD+): SAR0169, SAR2210.

## Compounds on the reference map, across all species
Acetyl-CoA; L-Tryptophan; Anthranilate; 2-Oxoadipate; L-Kynurenine; Indolepyruvate; Acetoacetyl-CoA; Tryptamine; Indole; Glutaryl-CoA; 3-Hydroxyanthranilate; Indole-3-acetaldehyde; 5-Hydroxy-L-tryptophan; Serotonin; Crotonoyl-CoA; Indole-3-acetate; Indole-3-ethanol; N-Acetylserotonin; 7,8-Dihydroxykynurenate; (S)-3-Hydroxybutanoyl-CoA; 7,8-Dihydro-7,8-dihydroxykynurenate; 4-(2-Aminophenyl)-2,4-dioxobutanoate; Melatonin; 4-Hydroxy-2-quinolinecarboxylic acid; 2-Aminophenol; 2-Aminophenoxazin-3-one; N-Acetylisatin; 2-Aminomuconate; N-Acetylindoxyl; Xanthurenic acid; (Indol-3-yl)acetamide; L-Formylkynurenine; 2,3-Dihydroxyindole; Indole-3-acetaldehyde oxime; 3-Indoleacetonitrile; 3-Hydroxy-L-kynurenine; (Indol-3-yl)glycolaldehyde; gamma-Oxalocrotonate; 2-Formylaminobenzaldehyde; Quinolinate; 2-Aminomuconate semialdehyde; 2-Amino-3-carboxymuconate semialdehyde; 5-Hydroxyindoleacetaldehyde; 5-Hydroxyindoleacetate; 3-Hydroxykynurenamine; 4,8-Dihydroxyquinoline; 5-Hydroxykynurenamine; 4,6-Dihydroxyquinoline; Cinnavalininate; 5-(3'-Carboxy-3'-oxopropenyl)-4,6-dihydroxypicolinate; Formyl-N-acetyl-5-methoxykynurenamine; 6-Hydroxymelatonin; 3-Methylindolepyruvate; 4-(2-Amino-3-hydroxyphenyl)-2,4-dioxobutanoate; 5-Hydroxyindolepyruvate; Formyl-5-hydroxykynurenamine; 5-Hydroxy-N-formylkynurenine; 5-Hydroxykynurenine; 4-(2-Amino-5-hydroxyphenyl)-2,4-dioxobutanoate; Formylanthranilate; 5-(2'-Formylethyl)-4,6-dihydroxypicolinate; 5-(2'-Carboxyethyl)-4,6-dihydroxypicolinate; 5-(3'-Carboxy-3'-oxopropyl)-4,6-dihydroxypicolinate; Indoxyl; 5-Methoxytryptamine; 5-Methoxyindoleacetate; 6-Hydroxykynurenate; 8-Methoxykynurenate; 3-Methoxyanthranilate; 5-Hydroxyindoleacetylglycine; 3-Methyldioxyindole; 2-Formaminobenzoylacetate; Glucobrassicin; N-Methylserotonin; N-Methyltryptamine; Skatole; Picolinic acid; Indolylmethylthiohydroximate; Indolylmethyl-desulfoglucosinolate; S-(Indolylmethylthiohydroximoyl)-L-cysteine; N-Hydroxyl-tryptamine; (R)-(Indol-3-yl)lactate; 2-Oxoindole-3-acetate

## Related pathways
  Glycolysis / Gluconeogenesis; Benzoate degradation; Phenylalanine, tyrosine and tryptophan biosynthesis; Nicotinate and nicotinamide metabolism
